One subsystem of Path2Models BMID000000142567, a genome-scale metabolic model of Candidatus Liberibacter asiaticus str. gxpsy: 15 reactions and 6 genes.
The model assigns no subsystems; reactions are grouped by the KEGG pathway of their KEGG reaction, so a group may be only a fragment of its pathway. Arrows are two-way because the pipeline did not curate directions.

reaction | equation | compartment | EC | gene rule | PMID
S-adenosyl-L-methionine:3-(all-trans-octaprenyl)benzene-1,2-diol 2-O-methyltransferase | H(+) + 2-methoxy-6-(all-trans-octaprenyl)phenol + S-adenosyl-L-homocysteine <-> S-adenosyl-L-methionine + 3-(all-trans-octaprenyl)benzene-1,2-diol | intracellular | 2.1.1.222, 2.1.1.64 | WSI_03695 | -
R04987 | 3-(all-trans-octaprenyl)benzene-1,2-diol + H2O + NADP(+) <-> H(+) + 2-octaprenylphenol + dioxygen + NADPH | intracellular | 1.14.13.- | WSI_02845 | -
2-polyprenylphenol,NADPH:oxygen oxidoreductase (6-hydroxylating) | H2O + NADP(+) + 2-Polyprenyl-6-hydroxyphenol <-> H(+) + dioxygen + 2-Polyprenylphenol + NADPH | intracellular | - | WSI_02845 | -
R08773 | H2O + 2-Polyprenyl-6-methoxy-1,4-benzoquinone <-> dioxygen + 2-Polyprenyl-6-methoxyphenol | intracellular | 1.14.13.- | WSI_03550 | -
S-adenosyl-L-methionine:3-polyprenylcatechol 1-O-methyltransferase | H(+) + S-adenosyl-L-homocysteine + 2-Polyprenyl-6-methoxyphenol <-> S-adenosyl-L-methionine + 2-Polyprenyl-6-hydroxyphenol | intracellular | 2.1.1.222 | WSI_03695 | -
R08781 | S-adenosyl-L-homocysteine + Ubiquinone <-> S-adenosyl-L-methionine + 2-Polyprenyl-3-methyl-5-hydroxy-6-methoxy-1,4-benzoquinone | intracellular | 2.1.1.114, 2.1.1.64 | WSI_03695 | -
R05614 | H(+) + S-adenosyl-L-homocysteine + Ubiquinone-8 <-> S-adenosyl-L-methionine + 5-hydroxy-6-methoxy-3-methyl-2-octaprenyl-1,4-benzoquinone | intracellular | 2.1.1.64 | WSI_03695 | -
R06859 | H(+) + Phylloquinone + S-adenosyl-L-homocysteine <-> S-adenosyl-L-methionine + demethylphylloquinone | intracellular | 2.1.1.163 | WSI_02840 | -
S-adenosyl-L-methione:demethylmenaquinone methyltransferase | H(+) + S-adenosyl-L-homocysteine + Menaquinone <-> S-adenosyl-L-methionine + 2-Demethylmenaquinone | intracellular | 2.1.1.163 | WSI_02840 | -
R08774 | S-adenosyl-L-homocysteine + 2-Polyprenyl-3-methyl-6-methoxy-1,4-benzoquinone <-> S-adenosyl-L-methionine + 2-Polyprenyl-6-methoxy-1,4-benzoquinone | intracellular | 2.1.1.201 | WSI_02840 | -
methyltransferase | H(+) + S-adenosyl-L-homocysteine + 2-Octaprenyl-3-methyl-6-methoxy-1,4-benzoquinone <-> S-adenosyl-L-methionine + 6-methoxy-2-octaprenyl-1,4-benzoquinone | intracellular | 2.1.1.163, 2.1.1.201 | WSI_02840 | -
R04989 | 2-methoxy-6-(all-trans-octaprenyl)phenol + dioxygen + NADPH <-> 6-methoxy-2-octaprenyl-1,4-benzoquinone + H2O + NADP(+) | intracellular | 1.14.13.- | WSI_03550 | -
L-tyrosine:2-oxoglutarate aminotransferase | 2-oxoglutarate + L-tyrosine zwitterion <-> 3-(4-hydroxyphenyl)pyruvate + L-glutamate | intracellular | 2.6.1.1, 2.6.1.5, 2.6.1.57, 2.6.1.9 | WSI_02950 | -
Polyisopentenylpyrolinate:4-hydroxybenzoate nonaprenyltransferase | H(+) + diphosphate(3-) + 4-Hydroxy-3-polyprenylbenzoate <-> 4-hydroxybenzoate + all-trans-Polyprenyl diphosphate | intracellular | 2.5.1.-, 2.5.1.39 | WSI_00355 | -
all-trans-octaprenyl-diphosphate:4-hydroxybenzoate 3-octaprenyltransferase | 4-hydroxybenzoate + all-trans-Octaprenyl diphosphate <-> diphosphate(3-) + 4-hydroxy-3-octaprenylbenzoate | intracellular | 2.5.1.-, 2.5.1.39 | WSI_00355 | -

Genes: WSI_03695, WSI_02845, WSI_00355, WSI_02840, WSI_03550, WSI_02950

Subsystem: Ubiquinone and other terpenoid-quinone biosynthesis